A KEGG organism pathway
Organism: Blattabacterium sp. (Nauphoeta cinerea) (Prokaryotes > Bacteria > Bacteroidota > Blattabacterium) (part 2 of 2)
Projected from a reference pathway through KEGG orthologs, so not all of it need apply to this organism.

Further reactions:
* Glycine <=> Ammonia. Glycine + Tetrahydrofolate + NAD+ <=> 5,10-Methylenetetrahydrofolate + Ammonia + CO2 + NADH + H+ (R01221, EC 1.4.1.27). Catalysed by glycine cleavage system P protein (glycine dehydrogenase): K645_2891; dihydrolipoyl dehydrogenase: K645_1031, K645_726; glycine cleavage system T protein (aminomethyltransferase): K645_896; glycine cleavage system H protein: K645_1951.
* 2-Methoxy-6-all-trans-polyprenyl-1,4-benzoquinol <=> 5-Methoxy-2-methyl-3-(all-trans-polyprenyl)benzene-1,4-diol. S-Adenosyl-L-methionine + 2-Methoxy-6-all-trans-polyprenyl-1,4-benzoquinol <=> S-Adenosyl-L-homocysteine + 5-Methoxy-2-methyl-3-(all-trans-polyprenyl)benzene-1,4-diol (R09737, EC 2.1.1.201). Catalysed by demethylmenaquinone methyltransferase / 2-methoxy-6-polyprenyl-1,4-benzoquinol methylase: K645_551.
* D-Mannose 6-phosphate <=> D-Mannose 1-phosphate (R01818, EC 5.4.2.8). Catalysed by phosphomannomutase: K645_776.
* Anthraniloyl-CoA <=> 2-Methylquinolin-4-ol. Anthraniloyl-CoA + 2 Malonyl-CoA <=> 2-Methylquinolin-4-ol + 3 CO2 + 3 CoA (R12049, EC 2.3.1.-). Catalysed by acyl carrier protein: K645_401.
* Indoleglycerol phosphate <=> Indole. Indoleglycerol phosphate <=> Indole + D-Glyceraldehyde 3-phosphate (R02340, EC 4.2.1.20). Catalysed by tryptophan synthase alpha chain: K645_2001; tryptophan synthase beta chain: K645_1996.
* L-Methionine <=> S-Adenosyl-L-methionine. Orthophosphate + Diphosphate + S-Adenosyl-L-methionine <=> ATP + L-Methionine + H2O (R00177, EC 2.5.1.6). Catalysed by S-adenosylmethionine synthetase: K645_1601.
* (R)-5-Diphosphomevalonate <=> Isopentenyl diphosphate. ATP + (R)-5-Diphosphomevalonate <=> ADP + Orthophosphate + Isopentenyl diphosphate + CO2 (R01121, EC 4.1.1.33). Catalysed by diphosphomevalonate decarboxylase: K645_1656.
* ADP-glucose <=> Amylose. ADP-glucose + Amylose <=> ADP + Amylose (R02421, EC 2.4.1.21). Catalysed by starch synthase: K645_1361.
* D-Glucose 1-phosphate <=> dTDP-glucose. dTTP + D-Glucose 1-phosphate <=> Diphosphate + dTDP-glucose (R02328, EC 2.7.7.24). Catalysed by glucose-1-phosphate thymidylyltransferase: K645_2856.
* L-Arogenate <=> L-Phenylalanine. L-Arogenate <=> L-Phenylalanine + H2O + CO2 (R00691, EC 4.2.1.51). Catalysed by prephenate dehydratase: K645_1581.
* trans,trans-Farnesyl diphosphate <=> di-trans,poly-cis-Undecaprenyl diphosphate. trans,trans-Farnesyl diphosphate + 8 Isopentenyl diphosphate <=> di-trans,poly-cis-Undecaprenyl diphosphate + 8 Diphosphate (R06447, EC 2.5.1.31). Catalysed by undecaprenyl diphosphate synthase: K645_441.
* trans,trans-Farnesyl diphosphate <=> all-trans-Octaprenyl diphosphate. trans,trans-Farnesyl diphosphate + 5 Isopentenyl diphosphate <=> all-trans-Octaprenyl diphosphate + 5 Diphosphate (R09248, EC 2.5.1.90). Catalysed by octaprenyl-diphosphate synthase: K645_1421.
* Acyl-carrier protein + Malonyl-CoA <=> Malonyl-[acyl-carrier protein]. Malonyl-CoA + Acyl-carrier protein <=> CoA + Malonyl-[acyl-carrier protein] (R01626, EC 2.3.1.39). Catalysed by [acyl-carrier-protein] S-malonyltransferase: K645_2536.
* Acetyl-CoA <=> Malonyl-CoA. ATP + Acetyl-CoA + HCO3- <=> ADP + Orthophosphate + Malonyl-CoA (R00742, EC 6.4.1.2). Catalysed by acetyl-CoA carboxylase, biotin carboxylase subunit: K645_2451; acetyl-CoA carboxylase carboxyl transferase subunit alpha: K645_761; acetyl-CoA carboxylase carboxyl transferase subunit beta: K645_2251; acetyl-CoA carboxylase biotin carboxyl carrier protein: K645_2446.
* Malonyl-CoA <=> Dodecanoyl-[acyl-carrier protein]. Malonyl-CoA + Acetyl-CoA <=> Dodecanoyl-[acyl-carrier protein] (R11671). Catalysed by 3-oxoacyl-[acyl-carrier protein] reductase: K645_296; enoyl-[acyl-carrier protein] reductase I: K645_1606; [acyl-carrier-protein] S-malonyltransferase: K645_2536.
* L-Aspartate <=> Oxaloacetate. L-Aspartate + 2-Oxoglutarate <=> Oxaloacetate + L-Glutamate (R00355, EC 2.6.1.1). Catalysed by aspartate aminotransferase: K645_1651.
* Oxaloacetate <=> Phosphoenolpyruvate. ATP + Oxaloacetate <=> ADP + Phosphoenolpyruvate + CO2 (R00341, EC 4.1.1.49). Catalysed by phosphoenolpyruvate carboxykinase (ATP): K645_396.
* Pyruvate <=> Acetyl-CoA. Pyruvate + CoA + NAD+ <=> Acetyl-CoA + CO2 + NADH + H+ (R00209, EC 1.2.1.104). Catalysed by pyruvate dehydrogenase E1 component subunit alpha: K645_501; pyruvate dehydrogenase E1 component subunit beta: K645_2096; dihydrolipoyl dehydrogenase: K645_1031, K645_726; pyruvate dehydrogenase E2 component (dihydrolipoyllysine-residue acetyltransferase): K645_496.
* L-Tyrosine <=> 3-(4-Hydroxyphenyl)pyruvate. L-Tyrosine + 2-Oxoglutarate <=> 3-(4-Hydroxyphenyl)pyruvate + L-Glutamate (R00734, EC 2.6.1.1, 2.6.1.9). Catalysed by aspartate aminotransferase: K645_1651; histidinol-phosphate aminotransferase: K645_2041.
* Dimethylallyl diphosphate <=> tRNA containing 6-isopentenyladenosine. Dimethylallyl diphosphate + tRNA adenine <=> Diphosphate + tRNA containing 6-isopentenyladenosine (R01122, EC 2.5.1.75). Catalysed by tRNA dimethylallyltransferase: K645_876.
* 2-Oxoglutarate <=> Succinyl-CoA. 2-Oxoglutarate + CoA + NAD+ <=> Succinyl-CoA + CO2 + NADH + H+ (R08549, EC 1.2.1.105). Catalysed by 2-oxoglutarate dehydrogenase E1 component: K645_2816; dihydrolipoyl dehydrogenase: K645_1031, K645_726; 2-oxoglutarate dehydrogenase E2 component (dihydrolipoamide succinyltransferase): K645_2811, K645_81.
* N-Acetyl-L-glutamate <=> N-Acetyl-L-glutamate 5-phosphate. ATP + N-Acetyl-L-glutamate <=> ADP + N-Acetyl-L-glutamate 5-phosphate (R02649, EC 2.7.2.8). Catalysed by acetylglutamate kinase: K645_1481.
* 3-Phospho-D-glycerate <=> 3-Phospho-D-glyceroyl phosphate. ATP + 3-Phospho-D-glycerate <=> ADP + 3-Phospho-D-glyceroyl phosphate (R01512, EC 2.7.2.3). Catalysed by phosphoglycerate kinase: K645_1386.
* 3-Phospho-D-glycerate <=> 3-Phosphonooxypyruvate. 3-Phospho-D-glycerate + NAD+ <=> 3-Phosphonooxypyruvate + NADH + H+ (R01513, EC 1.1.1.95). Catalysed by D-3-phosphoglycerate dehydrogenase / 2-oxoglutarate reductase: K645_1336.
* L-Serine <=> Pyruvate. L-Serine <=> Pyruvate + Ammonia (R00220, EC 4.3.1.19). Catalysed by threonine dehydratase: K645_2601.
* O-Phospho-L-serine <=> 3-Phosphonooxypyruvate. O-Phospho-L-serine + 2-Oxoglutarate <=> 3-Phosphonooxypyruvate + L-Glutamate (R04173, EC 2.6.1.52). Catalysed by phosphoserine aminotransferase: K645_2011.
* L-Cystathionine <=> L-Cysteine. L-Cystathionine + H2O <=> L-Cysteine + Ammonia + 2-Oxobutanoate (R01001, EC 4.4.1.1). Catalysed by cystathionine gamma-lyase / homocysteine desulfhydrase: K645_2681.
* 2-(2'-Methylthio)ethylmalic acid <=> 3-(2'-Methylthio)ethylmalic acid (R08620, EC 4.2.1.170). Catalysed by 3-isopropylmalate/(R)-2-methylmalate dehydratase large subunit: K645_341.
* 2-Oxo-5-methylthiopentanoic acid <=> Homomethionine. 2-Oxo-5-methylthiopentanoic acid + L-Amino acid <=> Homomethionine + 2-Oxo acid (R08622, EC 2.6.1.-). Catalysed by branched-chain amino acid aminotransferase: K645_2136.
* L-Homocysteine <=> L-Methionine. 5-Methyltetrahydropteroyltri-L-glutamate + L-Homocysteine <=> Tetrahydropteroyltri-L-glutamate + L-Methionine (R04405, EC 2.1.1.14). Catalysed by 5-methyltetrahydropteroyltriglutamate--homocysteine methyltransferase: K645_571.
* 2-Phospho-D-glycerate <=> Phosphoenolpyruvate. 2-Phospho-D-glycerate <=> Phosphoenolpyruvate + H2O (R00658, EC 4.2.1.11). Catalysed by enolase 1/2/3: K645_1276.
* 2-Phospho-D-glycerate <=> 3-Phospho-D-glycerate (R01518, EC 5.4.2.12). Catalysed by 2,3-bisphosphoglycerate-independent phosphoglycerate mutase: K645_1111.
* Ammonia <=> L-Glutamine. L-Glutamine + H2O <=> L-Glutamate + Ammonia (R00256, EC 6.3.5.5). Catalysed by carbamoyl-phosphate synthase large subunit: K645_1471; carbamoyl-phosphate synthase small subunit: K645_1466.
* ATP + Glycerol <=> ADP + sn-Glycerol 3-phosphate (R00847, EC 2.7.1.30). Catalysed by glycerol kinase: K645_2156.
* CDP-diacylglycerol <=> Phosphatidylserine. CDP-diacylglycerol + L-Serine <=> CMP + Phosphatidylserine (R01800, EC 2.7.8.8). Catalysed by CDP-diacylglycerol---serine O-phosphatidyltransferase: K645_2506.
* Phosphatidylserine <=> Phosphatidylethanolamine. Phosphatidylserine <=> Phosphatidylethanolamine + CO2 (R02055, EC 4.1.1.65). Catalysed by phosphatidylserine decarboxylase: K645_1081.
* Phosphatidate <=> CDP-diacylglycerol. CTP + Phosphatidate <=> Diphosphate + CDP-diacylglycerol (R01799, EC 2.7.7.41). Catalysed by phosphatidate cytidylyltransferase: K645_1076.
* Phosphatidate <=> 1-Acyl-sn-glycerol 3-phosphate. Phosphatidate + CoA <=> 1-Acyl-sn-glycerol 3-phosphate + Acyl-CoA (R02241, EC 2.3.1.51). Catalysed by 1-acyl-sn-glycerol-3-phosphate acyltransferase: K645_2401.
* ADP <=> ATP. ATP + NDP <=> ADP + Nucleoside triphosphate (R00331, EC 2.7.4.6). Catalysed by nucleoside-diphosphate kinase: K645_2126.
* N-Acetyl-L-glutamate 5-semialdehyde <=> N-Acetyl-L-glutamate 5-phosphate. N-Acetyl-L-glutamate 5-semialdehyde + Orthophosphate + NADP+ <=> N-Acetyl-L-glutamate 5-phosphate + NADPH + H+ (R03443, EC 1.2.1.38). Catalysed by N-acetyl-gamma-glutamyl-phosphate reductase: K645_1456.
* sn-Glycerol 3-phosphate <=> Glycerone phosphate. sn-Glycerol 3-phosphate + FAD <=> Glycerone phosphate + FADH2 (R00848, EC 1.1.5.3). Catalysed by glycerol-3-phosphate dehydrogenase: K645_2151.
* D-Ribulose 5-phosphate <=> D-Xylulose 5-phosphate (R01529, EC 5.1.3.1). Catalysed by ribulose-phosphate 3-epimerase: K645_1611.
* 2-Polyprenyl-6-methoxy-1,4-benzoquinone <=> 2-Polyprenyl-3-methyl-6-methoxy-1,4-benzoquinone. 2-Polyprenyl-6-methoxy-1,4-benzoquinone + S-Adenosyl-L-methionine <=> 2-Polyprenyl-3-methyl-6-methoxy-1,4-benzoquinone + S-Adenosyl-L-homocysteine (R08774). Catalysed by demethylmenaquinone methyltransferase / 2-methoxy-6-polyprenyl-1,4-benzoquinol methylase: K645_551.
* D-Fructose 1,6-bisphosphate <=> Glycerone phosphate + D-Glyceraldehyde 3-phosphate (R01068, EC 4.1.2.13). Catalysed by fructose-bisphosphate aldolase, class II: K645_2246.
* D-Glyceraldehyde 3-phosphate <=> Glycerone phosphate (R01015, EC 5.3.1.1). Catalysed by triosephosphate isomerase (TIM): K645_526.
* D-Glyceraldehyde 3-phosphate <=> 3-Phospho-D-glyceroyl phosphate. D-Glyceraldehyde 3-phosphate + Orthophosphate + NAD+ <=> 3-Phospho-D-glyceroyl phosphate + NADH + H+ (R01061, EC 1.2.1.12). Catalysed by glyceraldehyde 3-phosphate dehydrogenase (phosphorylating): K645_236.
* D-Glyceraldehyde 3-phosphate + D-Fructose 6-phosphate <=> D-Erythrose 4-phosphate + D-Xylulose 5-phosphate. D-Fructose 6-phosphate + D-Glyceraldehyde 3-phosphate <=> D-Erythrose 4-phosphate + D-Xylulose 5-phosphate (R01067, EC 2.2.1.1). Catalysed by transketolase: K645_1886, K645_1891.
* D-Glyceraldehyde 3-phosphate + Sedoheptulose 7-phosphate <=> D-Xylulose 5-phosphate + D-Ribose 5-phosphate. Sedoheptulose 7-phosphate + D-Glyceraldehyde 3-phosphate <=> D-Ribose 5-phosphate + D-Xylulose 5-phosphate (R01641, EC 2.2.1.1). Catalysed by transketolase: K645_1886, K645_1891.
* D-Ribose 5-phosphate <=> 5-Phospho-alpha-D-ribose 1-diphosphate. ATP + D-Ribose 5-phosphate <=> AMP + 5-Phospho-alpha-D-ribose 1-diphosphate (R01049, EC 2.7.6.1). Catalysed by ribose-phosphate pyrophosphokinase: K645_2351.
* D-Ribose 5-phosphate <=> D-Ribulose 5-phosphate (R01056, EC 5.3.1.6). Catalysed by ribose 5-phosphate isomerase B: K645_1391.
* D-Glyceraldehyde 3-phosphate + Sedoheptulose 7-phosphate <=> D-Erythrose 4-phosphate + D-Fructose 6-phosphate. Sedoheptulose 7-phosphate + D-Glyceraldehyde 3-phosphate <=> D-Erythrose 4-phosphate + D-Fructose 6-phosphate (R08575, EC 2.2.1.2). Catalysed by transaldolase: K645_1026.
* D-Fructose 6-phosphate <=> D-Fructose 1,6-bisphosphate. D-Fructose 1,6-bisphosphate + H2O <=> D-Fructose 6-phosphate + Orthophosphate (R00762, EC 3.1.3.11). Catalysed by fructose-1,6-bisphosphatase I: K645_2406.
* 2-Oxoadipate <=> Glutaryl-CoA. 2-Oxoadipate + CoA + NAD+ <=> Glutaryl-CoA + CO2 + NADH + H+ (R01933, EC 1.2.1.-). Catalysed by dihydrolipoyl dehydrogenase: K645_1031, K645_726; 2-oxoglutarate dehydrogenase E2 component (dihydrolipoamide succinyltransferase): K645_2811, K645_81.
* Indole <=> L-Tryptophan. L-Serine + Indole <=> L-Tryptophan + H2O (R00674, EC 4.2.1.20). Catalysed by tryptophan synthase alpha chain: K645_2001; tryptophan synthase beta chain: K645_1996.
* L-Arginine <=> Agmatine. L-Arginine <=> Agmatine + CO2 (R00566, EC 4.1.1.19). Catalysed by arginine decarboxylase: K645_311.
* N1-(3-Aminopropyl)agmatine <=> Spermidine. N1-(3-Aminopropyl)agmatine + H2O <=> Spermidine + Urea (R10347, EC 3.5.3.24). Catalysed by N1-aminopropylagmatine ureohydrolase: K645_306.
* Prephenate <=> 3-(4-Hydroxyphenyl)pyruvate. Prephenate + NAD+ <=> 3-(4-Hydroxyphenyl)pyruvate + CO2 + NADH + H+ (R01728, EC 1.3.1.12). Catalysed by prephenate dehydrogenase: K645_1591.
* Isocitrate <=> Oxalosuccinate. Isocitrate + NADP+ <=> Oxalosuccinate + NADPH + H+ (R01899, EC 1.1.1.42). Catalysed by isocitrate dehydrogenase: K645_1316.
* Oxalosuccinate <=> 2-Oxoglutarate. Oxalosuccinate <=> 2-Oxoglutarate + CO2 (R00268, EC 1.1.1.42). Catalysed by isocitrate dehydrogenase: K645_1316.
* (S)-Malate <=> Fumarate. (S)-Malate <=> Fumarate + H2O (R01082, EC 4.2.1.2). Catalysed by fumarate hydratase, class II: K645_2526.
* Succinate <=> Succinyl-CoA. ATP + Succinate + CoA <=> ADP + Orthophosphate + Succinyl-CoA (R00405, EC 6.2.1.5). Catalysed by succinyl-CoA synthetase alpha subunit: K645_221; succinyl-CoA synthetase beta subunit: K645_2791.
* Succinate <=> Fumarate. Quinone + Succinate <=> Hydroquinone + Fumarate (R02164, EC 1.3.5.1). Catalysed by succinate dehydrogenase flavoprotein subunit: K645_751; succinate dehydrogenase iron-sulfur subunit: K645_756; succinate dehydrogenase cytochrome b subunit: K645_746.
* L-Threonine <=> 2-Oxobutanoate. L-Threonine <=> 2-Oxobutanoate + Ammonia (R00996, EC 4.3.1.19). Catalysed by threonine dehydratase: K645_2601.
* Aminofructose 6-phosphate <=> Iminoerythrose 4-phosphate. Aminofructose 6-phosphate + D-Ribose 5-phosphate <=> Iminoerythrose 4-phosphate + Sedoheptulose 7-phosphate (R06590, EC 2.2.1.1). Catalysed by transketolase: K645_1886, K645_1891.
* AMP <=> ADP. ATP + AMP <=> 2 ADP (R00127, EC 2.7.4.3). Catalysed by adenylate kinase: K645_1036.
* IMP <=> 1-(5'-Phosphoribosyl)-5-formamido-4-imidazolecarboxamide. IMP + H2O <=> 1-(5'-Phosphoribosyl)-5-formamido-4-imidazolecarboxamide (R01127, EC 3.5.4.10). Catalysed by phosphoribosylaminoimidazolecarboxamide formyltransferase / IMP cyclohydrolase: K645_2266.
* IMP <=> Xanthosine 5'-phosphate. IMP + NAD+ + H2O <=> Xanthosine 5'-phosphate + NADH + H+ (R01130, EC 1.1.1.205). Catalysed by IMP dehydrogenase: K645_791.
* Xanthosine 5'-phosphate <=> Xanthosine. Xanthosine 5'-phosphate + H2O <=> Xanthosine + Orthophosphate (R02719, EC 3.1.3.5). Catalysed by 5'/3'-nucleotidase: K645_2316.
* Xanthosine <=> Xanthine. Xanthosine + Orthophosphate <=> Xanthine + alpha-D-Ribose 1-phosphate (R02297, EC 2.4.2.1). Catalysed by purine-nucleoside phosphorylase: K645_1751.
* N-Acetylornithine <=> L-Ornithine. N-Acetylornithine + H2O <=> Acetate + L-Ornithine (R00669, EC 3.5.1.16). Catalysed by acetylornithine deacetylase: K645_1486.
* 5-Phosphoribosylamine <=> 5-Phospho-alpha-D-ribose 1-diphosphate. 5-Phosphoribosylamine + Diphosphate + L-Glutamate <=> L-Glutamine + 5-Phospho-alpha-D-ribose 1-diphosphate + H2O (R01072, EC 2.4.2.14). Catalysed by amidophosphoribosyltransferase: K645_2281.
* L-Leucine <=> 4-Methyl-2-oxopentanoate. L-Leucine + 2-Oxoglutarate <=> 4-Methyl-2-oxopentanoate + L-Glutamate (R01090, EC 2.6.1.42). Catalysed by branched-chain amino acid aminotransferase: K645_2136.
* N-Acetylornithine <=> N-Acetyl-L-glutamate 5-semialdehyde. N-Acetylornithine + 2-Oxoglutarate <=> N-Acetyl-L-glutamate 5-semialdehyde + L-Glutamate (R02283, EC 2.6.1.11). Catalysed by acetylornithine/N-succinyldiaminopimelate aminotransferase: K645_1461, K645_2926.
* 5-Phosphoribosylamine <=> 5'-Phosphoribosylglycinamide. ATP + 5-Phosphoribosylamine + Glycine <=> ADP + Orthophosphate + 5'-Phosphoribosylglycinamide (R04144, EC 6.3.4.13). Catalysed by phosphoribosylamine---glycine ligase: K645_2261.
* 5'-Phosphoribosylglycinamide <=> 5'-Phosphoribosyl-N-formylglycinamide. 10-Formyltetrahydrofolate + 5'-Phosphoribosylglycinamide <=> Tetrahydrofolate + 5'-Phosphoribosyl-N-formylglycinamide (R04325, EC 2.1.2.2). Catalysed by phosphoribosylglycinamide formyltransferase 1: K645_2271.
* 5'-Phosphoribosyl-N-formylglycinamide <=> 2-(Formamido)-N1-(5'-phosphoribosyl)acetamidine. ATP + 5'-Phosphoribosyl-N-formylglycinamide + L-Glutamine + H2O <=> ADP + Orthophosphate + 2-(Formamido)-N1-(5'-phosphoribosyl)acetamidine + L-Glutamate (R04463, EC 6.3.5.3). Catalysed by phosphoribosylformylglycinamidine synthase: K645_2296.
* 2-(Formamido)-N1-(5'-phosphoribosyl)acetamidine <=> Aminoimidazole ribotide. ATP + 2-(Formamido)-N1-(5'-phosphoribosyl)acetamidine <=> ADP + Orthophosphate + Aminoimidazole ribotide (R04208, EC 6.3.3.1). Catalysed by phosphoribosylformylglycinamidine cyclo-ligase: K645_2276.
* 5-Carboxyamino-1-(5-phospho-D-ribosyl)imidazole <=> 1-(5-Phospho-D-ribosyl)-5-amino-4-imidazolecarboxylate (R07405, EC 5.4.99.18). Catalysed by 5-(carboxyamino)imidazole ribonucleotide mutase: K645_2291.
* 1-(5-Phospho-D-ribosyl)-5-amino-4-imidazolecarboxylate <=> 1-(5'-Phosphoribosyl)-5-amino-4-(N-succinocarboxamide)-imidazole. ATP + 1-(5-Phospho-D-ribosyl)-5-amino-4-imidazolecarboxylate + L-Aspartate <=> ADP + Orthophosphate + 1-(5'-Phosphoribosyl)-5-amino-4-(N-succinocarboxamide)-imidazole (R04591, EC 6.3.2.6). Catalysed by phosphoribosylaminoimidazole-succinocarboxamide synthase: K645_2286.
* 1-(5'-Phosphoribosyl)-5-amino-4-(N-succinocarboxamide)-imidazole <=> 1-(5'-Phosphoribosyl)-5-amino-4-imidazolecarboxamide. 1-(5'-Phosphoribosyl)-5-amino-4-(N-succinocarboxamide)-imidazole <=> Fumarate + 1-(5'-Phosphoribosyl)-5-amino-4-imidazolecarboxamide (R04559, EC 4.3.2.2). Catalysed by adenylosuccinate lyase: K645_2301.
* 1-(5'-Phosphoribosyl)-5-amino-4-imidazolecarboxamide <=> 1-(5'-Phosphoribosyl)-5-formamido-4-imidazolecarboxamide. 10-Formyltetrahydrofolate + 1-(5'-Phosphoribosyl)-5-amino-4-imidazolecarboxamide <=> Tetrahydrofolate + 1-(5'-Phosphoribosyl)-5-formamido-4-imidazolecarboxamide (R04560, EC 2.1.2.3). Catalysed by phosphoribosylaminoimidazolecarboxamide formyltransferase / IMP cyclohydrolase: K645_2266.
* 2-Octaprenyl-6-methoxy-1,4-benzoquinone <=> 2-Octaprenyl-3-methyl-6-methoxy-1,4-benzoquinone. 2-Octaprenyl-6-methoxy-1,4-benzoquinone + S-Adenosyl-L-methionine <=> 2-Octaprenyl-3-methyl-6-methoxy-1,4-benzoquinone + S-Adenosyl-L-homocysteine (R04990). Catalysed by demethylmenaquinone methyltransferase / 2-methoxy-6-polyprenyl-1,4-benzoquinol methylase: K645_551.
* Enzyme N6-(dihydrolipoyl)lysine + NAD+ <=> Enzyme N6-(lipoyl)lysine + NADH + H+ (R07618, EC 1.8.1.4). Catalysed by dihydrolipoyl dehydrogenase: K645_1031, K645_726.

This pathway is Biosynthesis of secondary metabolites - Blattabacterium sp. (Nauphoeta cinerea).
KEGG pathway blu01110

Modules complete in this genome:
* Lysine biosynthesis, DAP aminotransferase pathway, aspartate => lysine (M00527)
* Cysteine biosynthesis, serine => cysteine (M00021)
* Tryptophan biosynthesis, chorismate => tryptophan (M00023)
* Histidine biosynthesis, PRPP => histidine (M00026)
* Threonine biosynthesis, aspartate => homoserine => threonine (M00018)
* Leucine biosynthesis, 2-oxoisovalerate => 2-oxoisocaproate (M00432)

Related pathways:
* Glycolysis / Gluconeogenesis; Citrate cycle (TCA cycle); Pentose phosphate pathway; Ubiquinone and other terpenoid-quinone biosynthesis; Arginine biosynthesis; Purine metabolism; Alanine, aspartate and glutamate metabolism; Glycine, serine and threonine metabolism; Monobactam biosynthesis; Cysteine and methionine metabolism; Valine, leucine and isoleucine degradation; Valine, leucine and isoleucine biosynthesis; Lysine biosynthesis; Histidine metabolism; Phenylalanine, tyrosine and tryptophan biosynthesis; Novobiocin biosynthesis; Glycerophospholipid metabolism; Glyoxylate and dicarboxylate metabolism; Butanoate metabolism; Riboflavin metabolism; Pantothenate and CoA biosynthesis; Porphyrin metabolism; Terpenoid backbone biosynthesis
